Cardiolipin Biosynthesis CL(22:5(4Z,7Z,10Z,13Z,16Z)/14:0/18:2(9Z,12Z)/20:2(11Z,14Z)) (SMP0673292)

Organism: Rattus norvegicus
Category: Metabolite Pathway / Metabolic
Propagated by homology from SMP02

Description
Cardiolipin (CL) is an important component of the inner mitochondrial membrane where it constitutes about 20% of the total lipid composition. It is essential for the optimal function of numerous enzymes that are involved in mitochondrial energy metabolism (Wikipedia). Cardiolipin biosynthesis occurs mainly in the mitochondria, but there also exists an alternative synthesis route for CDP-diacylglycerol that takes place in the endoplasmic reticulum. This second route may supplement this pathway. All membrane-localized enzymes are coloured dark green in the image. First, dihydroxyacetone phosphate (or glycerone phosphate) from glycolysis is used by the cytosolic enzyme glycerol-3-phosphate dehydrogenase [NAD(+)] to synthesize sn-glycerol 3-phosphate. Second, the mitochondrial outer membrane enzyme glycerol-3-phosphate acyltransferase esterifies an acyl-group to the sn-1 position of sn-glycerol 3-phosphate to form 1-acyl-sn-glycerol 3-phosphate (lysophosphatidic acid or LPA). Third, the enzyme 1-acyl-sn-glycerol-3-phosphate acyltransferase converts LPA into phosphatidic acid (PA or 1,2-diacyl-sn-glycerol 3-phosphate) by esterifying an acyl-group to the sn-2 position of the glycerol backbone. PA is then transferred to the inner mitochondrial membrane to continue cardiolipin synthesis. Fourth, magnesium-dependent phosphatidate cytidylyltransferase catalyzes the conversion of PA into CDP-diacylglycerol. Fifth, CDP-diacylglycerol--glycerol-3-phosphate 3-phosphatidyltransferase synthesizes phosphatidylglycerophosphate (PGP). Sixth, phosphatidylglycerophosphatase and protein-tyrosine phosphatase dephosphorylates PGP to form phosphatidylglycerol (PG). Last, cardiolipin synthase catalyzes the synthesis of cardiolipin by transferring a phosphatidyl group from a second CDP-diacylglycerol to PG. It requires a divalent metal cation cofactor.

References
PMID 15057822, PMID 22673903, PMID 15489334, PMID 15632090